SGB_006 (petemeng/metagenomics-best-practices): paraoxon degradation
Organism: an organism or community that the file does not name
3 reactions and 1 gene.

1. rxn03721 (rxn03721_c0), EC 3.1.8.1
   H2O + DNTP ⇌ H+ + PNP + DETP  (cytosol)
   Genes: SGB_006__k141_11531_12

2. rxn03837 (rxn03837_c0), EC 3.1.8.1
   H2O + Paraoxon ⇌ H+ + PNP + Diethylphosphoric acid  (cytosol)
   Genes: SGB_006__k141_11531_12

3. rxn11584 (rxn11584_c0), EC 3.1.8.1
   H2O + Aryl dialkyl phosphate ⇌ H+ + Phenol + Dialkyl phosphate  (cytosol)
   Genes: SGB_006__k141_11531_12